One subsystem of Bacteroides sp. 9_1_42FAA (cgj-tang/MAMBO_MCMC_run), a genome-scale metabolic model of Bacteroides sp.: 5 reactions and 7 genes.
The model file names no subsystems; reactions are grouped by the subsystem or pathway that their identifiers have in BiGG, VMH, KEGG or MetaCyc, so a group may be only a fragment of its pathway.

- L-aspartate(1-) + FMN => Reduced FMN + proton + Iminoaspartate in the cytosol. L-aspartate oxidase (EC 1.4.3.16), encoded by 457395.6.peg.761.
- ATP + Deamino-NAD+ + L-glutamine + Water => AMP + L-glutamate(1-) + proton + Nicotinamide adenine dinucleotide + Diphosphate in the cytosol. NAD synthase (glutamine-hydrolysing) (EC 6.3.5.1), encoded by 0000000.0.peg.2329.
- Water + Nicotinate D-ribonucleotide => Nicotinate D-ribonucleoside + hydrogenphosphate in the cytosol. Nicotinate D-ribonucleotide phosphohydrolase (EC 3.1.3.5), encoded by 0000000.0.peg.1483 or (0000000.0.peg.637 and 0000000.0.peg.638).
- proton + Nicotinate + alpha-D-Ribose 1-phosphate <=> Nicotinate D-ribonucleoside + hydrogenphosphate in the cytosol. nucleotide phosphatase (EC 2.4.2.1), encoded by 0000000.0.peg.3657 or 0000000.0.peg.4301.
- hydrogenphosphate + N-Ribosylnicotinamide <=> proton + Nicotinamide + alpha-D-Ribose 1-phosphate in the cytosol. purine-nucleoside phosphorylase (EC 3.4.2.1), encoded by 0000000.0.peg.3657 or 0000000.0.peg.4301.

Genes: 457395.6.peg.761, 0000000.0.peg.2329, 0000000.0.peg.3657, 0000000.0.peg.4301, 0000000.0.peg.1483, 0000000.0.peg.637, 0000000.0.peg.638

Subsystem: NAD Metabolism